A KEGG organism pathway
Organism: Enterobacter sp. ODB01 (Prokaryotes > Bacteria > Enterobacteria > Enterobacter)
The steps and any description are KEGG's general ones. This genome's genes are matched to them by orthology.

## Reaction sequence 1
1) Putrescine => gamma-L-Glutamylputrescine. ATP + L-Glutamate + Putrescine <=> ADP + Orthophosphate + gamma-L-Glutamylputrescine (R07414, EC 6.3.1.11). Catalysed by gamma-glutamylputrescine synthase: A4308_14660, A4308_19690.
2) gamma-L-Glutamylputrescine => gamma-Glutamyl-gamma-aminobutyraldehyde. gamma-L-Glutamylputrescine + H2O + Oxygen <=> gamma-Glutamyl-gamma-aminobutyraldehyde + Ammonia + Hydrogen peroxide (R07415, EC 1.4.3.-). Catalysed by gamma-glutamylputrescine oxidase: A4308_14640.
3) gamma-Glutamyl-gamma-aminobutyraldehyde => 4-(L-gamma-Glutamylamino)butanoate. gamma-Glutamyl-gamma-aminobutyraldehyde + NAD+ + H2O <=> 4-(L-gamma-Glutamylamino)butanoate + NADH + H+ (R07417, EC 1.2.1.99). Catalysed by 4-(gamma-glutamylamino)butanal dehydrogenase: A4308_14645. Alternatively: gamma-Glutamyl-gamma-aminobutyraldehyde + NADP+ + H2O <=> 4-(L-gamma-Glutamylamino)butanoate + NADPH + H+ (R07418, EC 1.2.1.99). Catalysed by 4-(gamma-glutamylamino)butanal dehydrogenase: A4308_14645.
4) 4-(L-gamma-Glutamylamino)butanoate => 4-Aminobutanoate. 4-(L-gamma-Glutamylamino)butanoate + H2O <=> 4-Aminobutanoate + L-Glutamate (R07419, EC 3.5.1.94). Catalysed by gamma-glutamyl-gamma-aminobutyrate hydrolase: A4308_14655.

## Reaction sequence 2
1) L-Arginine => N2-Succinyl-L-arginine. Succinyl-CoA + L-Arginine <=> CoA + N2-Succinyl-L-arginine (R00832, EC 2.3.1.109). Catalysed by arginine N-succinyltransferase: A4308_13705.
2) N2-Succinyl-L-arginine => N2-Succinyl-L-ornithine. N2-Succinyl-L-arginine + 2 H2O <=> N2-Succinyl-L-ornithine + CO2 + 2 Ammonia (R04189, EC 3.5.3.23). Catalysed by succinylarginine dihydrolase: A4308_13715.
3) N2-Succinyl-L-ornithine => N-Succinyl-L-glutamate 5-semialdehyde. N2-Succinyl-L-ornithine + 2-Oxoglutarate <=> N-Succinyl-L-glutamate 5-semialdehyde + L-Glutamate (R04217, EC 2.6.1.81). Catalysed by succinylornithine aminotransferase: A4308_13700.
4) N-Succinyl-L-glutamate 5-semialdehyde => N-Succinyl-L-glutamate. N-Succinyl-L-glutamate 5-semialdehyde + NAD+ + H2O <=> N-Succinyl-L-glutamate + NADH + H+ (R05049, EC 1.2.1.71). Catalysed by succinylglutamic semialdehyde dehydrogenase: astD (A4308_13710).
5) N-Succinyl-L-glutamate => L-Glutamate. N-Succinyl-L-glutamate + H2O <=> L-Glutamate + Succinate (R00411, EC 3.5.1.96). Catalysed by succinylglutamate desuccinylase: A4308_13720.

## Reaction sequence 3
1) L-Glutamate => L-Glutamyl 5-phosphate. ATP + L-Glutamate <=> ADP + L-Glutamyl 5-phosphate (R00239, EC 2.7.2.11). Catalysed by glutamate 5-kinase: A4308_08490.
2) L-Glutamyl 5-phosphate => L-Glutamate 5-semialdehyde. L-Glutamate 5-semialdehyde + Orthophosphate + NADP+ <=> L-Glutamyl 5-phosphate + NADPH + H+ (R03313, EC 1.2.1.41). Catalysed by glutamate-5-semialdehyde dehydrogenase: A4308_08495.
3) L-Glutamate 5-semialdehyde <=> (S)-1-Pyrroline-5-carboxylate. L-Glutamate 5-semialdehyde <=> (S)-1-Pyrroline-5-carboxylate + H2O (R03314). Non-enzymatic.
4) (S)-1-Pyrroline-5-carboxylate <=> L-Proline. L-Proline + NADP+ <=> (S)-1-Pyrroline-5-carboxylate + NADPH + H+ (R01251, EC 1.5.1.2). Catalysed by pyrroline-5-carboxylate reductase: A4308_08670.

## Reaction sequence 4
1) L-Proline => (S)-1-Pyrroline-5-carboxylate. L-Proline + Quinone <=> (S)-1-Pyrroline-5-carboxylate + Hydroquinone (R01253, EC 1.5.5.2). Catalysed by RHH-type transcriptional regulator, proline utilization regulon repressor / proline dehydrogenase / delta 1-pyrroline-5-carboxylate dehydrogenase: putA (A4308_12875).
2) (S)-1-Pyrroline-5-carboxylate <=> L-Glutamate 5-semialdehyde. L-Glutamate 5-semialdehyde <=> (S)-1-Pyrroline-5-carboxylate + H2O (R03314). Non-enzymatic.
3) L-Glutamate 5-semialdehyde => L-Glutamate. L-Glutamate 5-semialdehyde + NADP+ + H2O <=> L-Glutamate + NADPH + H+ (R13148, EC 1.2.1.88). Catalysed by RHH-type transcriptional regulator, proline utilization regulon repressor / proline dehydrogenase / delta 1-pyrroline-5-carboxylate dehydrogenase: putA.

## Reaction sequence 5 (genes listed for only part of it)
1) L-Arginine => Agmatine. L-Arginine <=> Agmatine + CO2 (R00566, EC 4.1.1.19). Catalysed by arginine decarboxylase: A4308_03205.
2) Agmatine => Putrescine. Agmatine + H2O <=> Putrescine + Urea (R01157, EC 3.5.3.11). Catalysed by agmatinase: A4308_03170.
3) New starting compound: S-Adenosyl-L-methionine => S-Adenosylmethioninamine. Reaction R00178. No gene is listed for this step.
4) S-Adenosylmethioninamine + Putrescine => Spermidine. Reaction R01920. No gene is listed for this step.

## Further reactions
  (S)-1-Pyrroline-5-carboxylate <=> L-Proline. L-Proline + NAD+ <=> (S)-1-Pyrroline-5-carboxylate + NADH + H+ (R01248, EC 1.5.1.2). Catalysed by pyrroline-5-carboxylate reductase: A4308_08670.
  L-Ornithine => Putrescine. L-Ornithine <=> Putrescine + CO2 (R00670, EC 4.1.1.17). Catalysed by ornithine decarboxylase: A4308_03375, A4308_10260.
  4-Aminobutyraldehyde => 4-Aminobutanoate. 4-Aminobutyraldehyde + NAD+ + H2O <=> 4-Aminobutanoate + NADH + H+ (R02549, EC 1.2.1.19). Catalysed by aminobutyraldehyde dehydrogenase: A4308_16345.
  Putrescine => N-Acetylputrescine. Acetyl-CoA + Putrescine <=> CoA + N-Acetylputrescine (R01154, EC 2.3.1.57). Catalysed by diamine N-acetyltransferase: A4308_14805.
  Putrescine => 4-Aminobutyraldehyde. Putrescine + 2-Oxoglutarate <=> 4-Aminobutyraldehyde + L-Glutamate (R01155, EC 2.6.1.82). Catalysed by putrescine aminotransferase: A4308_03850.
  Creatinine => N-Methylhydantoin. Creatinine + H2O <=> N-Methylhydantoin + Ammonia (R02922, EC 3.5.4.21). Catalysed by cytosine/creatinine deaminase: A4308_05310.
  L-Glutamate 5-semialdehyde => L-Glutamate. L-Glutamate 5-semialdehyde + NAD+ + H2O <=> L-Glutamate + NADH + H+ (R00245, EC 1.2.1.88). Catalysed by RHH-type transcriptional regulator, proline utilization regulon repressor / proline dehydrogenase / delta 1-pyrroline-5-carboxylate dehydrogenase: putA.
  (S)-1-Pyrroline-5-carboxylate => L-Glutamate. (S)-1-Pyrroline-5-carboxylate + NAD+ + 2 H2O <=> L-Glutamate + NADH + H+ (R00707, EC 1.2.1.88). Catalysed by RHH-type transcriptional regulator, proline utilization regulon repressor / proline dehydrogenase / delta 1-pyrroline-5-carboxylate dehydrogenase: putA.
  L-1-Pyrroline-3-hydroxy-5-carboxylate => Hydroxyproline. Hydroxyproline + NAD+ <=> L-1-Pyrroline-3-hydroxy-5-carboxylate + NADH + H+ (R03291, EC 1.5.1.2). Catalysed by pyrroline-5-carboxylate reductase: A4308_08670.
  L-1-Pyrroline-3-hydroxy-5-carboxylate => Hydroxyproline. Hydroxyproline + NADP+ <=> L-1-Pyrroline-3-hydroxy-5-carboxylate + NADPH + H+ (R03293, EC 1.5.1.2). Catalysed by pyrroline-5-carboxylate reductase: A4308_08670.
  L-4-Hydroxyglutamate semialdehyde => L-erythro-4-Hydroxyglutamate. L-erythro-4-Hydroxyglutamate + NADH + H+ <=> L-4-Hydroxyglutamate semialdehyde + NAD+ + H2O (R05051, EC 1.2.1.88). Catalysed by RHH-type transcriptional regulator, proline utilization regulon repressor / proline dehydrogenase / delta 1-pyrroline-5-carboxylate dehydrogenase: putA.
  L-erythro-4-Hydroxyglutamate => (4R)-4-Hydroxy-2-oxoglutarate. L-erythro-4-Hydroxyglutamate + 2-Oxoglutarate <=> (4R)-4-Hydroxy-2-oxoglutarate + L-Glutamate (R05052, EC 2.6.1.1). Catalysed by aspartate aminotransferase: A4308_11590.
  L-1-Pyrroline-3-hydroxy-5-carboxylate => L-erythro-4-Hydroxyglutamate. L-1-Pyrroline-3-hydroxy-5-carboxylate + NAD+ + 2 H2O <=> L-erythro-4-Hydroxyglutamate + NADH + H+ (R04444, EC 1.2.1.88). Catalysed by RHH-type transcriptional regulator, proline utilization regulon repressor / proline dehydrogenase / delta 1-pyrroline-5-carboxylate dehydrogenase: putA.
  L-1-Pyrroline-3-hydroxy-5-carboxylate => L-erythro-4-Hydroxyglutamate. L-1-Pyrroline-3-hydroxy-5-carboxylate + NADP+ + 2 H2O <=> L-erythro-4-Hydroxyglutamate + NADPH + H+ (R04445, EC 1.2.1.88). Catalysed by RHH-type transcriptional regulator, proline utilization regulon repressor / proline dehydrogenase / delta 1-pyrroline-5-carboxylate dehydrogenase: putA.

Name of this pathway: Arginine and proline metabolism - Enterobacter sp. ODB01
KEGG pathway end00330
Class: Metabolism > Amino acid metabolism

## Modules complete in this genome
  GABA biosynthesis, prokaryotes, putrescine => GABA (M00136)
  Proline biosynthesis, glutamate => proline (M00015)
  Arginine succinyltransferase pathway, arginine => glutamate (M00879)
  Proline degradation, proline => glutamate (M00970)
